A KEGG organism pathway
Organism: Xanthomonas oryzae pv. oryzae MAFF 311018 (Prokaryotes > Bacteria > other Gammaproteobacteria > Xanthomonas) (part 2 of 8)
The steps and any description are KEGG's general ones. This genome's genes are matched to them by orthology.

## Reaction sequence 6
Step 6: D-Ribose 5-phosphate + D-Xylulose 5-phosphate <=> Sedoheptulose 7-phosphate + D-Glyceraldehyde 3-phosphate. Sedoheptulose 7-phosphate + D-Glyceraldehyde 3-phosphate <=> D-Ribose 5-phosphate + D-Xylulose 5-phosphate (R01641, EC 2.2.1.1). Catalysed by transketolase: XOO1070.
Step 7: Sedoheptulose 7-phosphate + D-Glyceraldehyde 3-phosphate <=> D-Erythrose 4-phosphate + D-Fructose 6-phosphate (R08575, EC 2.2.1.2). Catalysed by transaldolase: XOO3451.
Step 8: D-Erythrose 4-phosphate + D-Xylulose 5-phosphate <=> D-Fructose 6-phosphate + D-Glyceraldehyde 3-phosphate. D-Fructose 6-phosphate + D-Glyceraldehyde 3-phosphate <=> D-Erythrose 4-phosphate + D-Xylulose 5-phosphate (R01067, EC 2.2.1.1). Catalysed by transketolase: XOO1070.
Step 9: D-Fructose 6-phosphate <=> alpha-D-Glucose 6-phosphate. alpha-D-Glucose 6-phosphate <=> D-Fructose 6-phosphate (R13199, EC 5.3.1.9). Catalysed by glucose-6-phosphate isomerase: XOO2242.
Step 10: alpha-D-Glucose 6-phosphate <=> beta-D-Glucose 6-phosphate (R02739, EC 5.1.3.15, 5.3.1.9). Catalysed by glucose-6-phosphate 1-epimerase: XOO0261; glucose-6-phosphate isomerase: XOO2242.

## Reaction sequence 7
Step 1: Pyruvate <=> (S)-2-Acetolactate. (S)-2-Acetolactate + CO2 <=> 2 Pyruvate (R00226, EC 2.2.1.6). Catalysed by acetolactate synthase I/II/III large subunit: XOO0864; acetolactate synthase II small subunit: XOO0863.
Step 2: (S)-2-Acetolactate <=> 3-Hydroxy-3-methyl-2-oxobutanoic acid (R05071, EC 1.1.1.86). Catalysed by ketol-acid reductoisomerase: XOO0865.
Step 3: 3-Hydroxy-3-methyl-2-oxobutanoic acid => (R)-2,3-Dihydroxy-3-methylbutanoate. (R)-2,3-Dihydroxy-3-methylbutanoate + NADP+ <=> 3-Hydroxy-3-methyl-2-oxobutanoic acid + NADPH + H+ (R04440, EC 1.1.1.86). Catalysed by ketol-acid reductoisomerase: XOO0865.
Alternative to steps 2-3: (S)-2-Acetolactate => (R)-2,3-Dihydroxy-3-methylbutanoate. (R)-2,3-Dihydroxy-3-methylbutanoate + NADP+ <=> (S)-2-Acetolactate + NADPH + H+ (R04439, EC 1.1.1.86). Catalysed by ketol-acid reductoisomerase: XOO0865.
Step 4: (R)-2,3-Dihydroxy-3-methylbutanoate <=> 3-Methyl-2-oxobutanoic acid. (R)-2,3-Dihydroxy-3-methylbutanoate <=> 3-Methyl-2-oxobutanoic acid + H2O (R04441, EC 4.2.1.9). Catalysed by dihydroxy-acid dehydratase: XOO3996.
Step 5: 3-Methyl-2-oxobutanoic acid <=> L-Valine. L-Valine + 2-Oxoglutarate <=> 3-Methyl-2-oxobutanoic acid + L-Glutamate (R01214, EC 2.6.1.42). Catalysed by branched-chain amino acid aminotransferase: XOO3425.
Step 6: New starting compound: 2-Oxobutanoate <=> (S)-2-Aceto-2-hydroxybutanoate. Pyruvate + 2-Oxobutanoate <=> (S)-2-Aceto-2-hydroxybutanoate + CO2 (R08648, EC 2.2.1.6). Catalysed by acetolactate synthase I/II/III large subunit: XOO0864; acetolactate synthase II small subunit: XOO0863.
Step 7: (S)-2-Aceto-2-hydroxybutanoate <=> (R)-3-Hydroxy-3-methyl-2-oxopentanoate (R05069, EC 1.1.1.86). Catalysed by ketol-acid reductoisomerase: XOO0865.
Step 8: (R)-3-Hydroxy-3-methyl-2-oxopentanoate => (R)-2,3-Dihydroxy-3-methylpentanoate. (R)-2,3-Dihydroxy-3-methylpentanoate + NADP+ <=> (R)-3-Hydroxy-3-methyl-2-oxopentanoate + NADPH + H+ (R05068, EC 1.1.1.86). Catalysed by ketol-acid reductoisomerase: XOO0865.
Step 9: (R)-2,3-Dihydroxy-3-methylpentanoate <=> (S)-3-Methyl-2-oxopentanoic acid. (R)-2,3-Dihydroxy-3-methylpentanoate <=> (S)-3-Methyl-2-oxopentanoic acid + H2O (R05070, EC 4.2.1.9). Catalysed by dihydroxy-acid dehydratase: XOO3996.
Step 10: (S)-3-Methyl-2-oxopentanoic acid <=> L-Isoleucine. L-Isoleucine + 2-Oxoglutarate <=> (S)-3-Methyl-2-oxopentanoic acid + L-Glutamate (R02199, EC 2.6.1.42). Catalysed by branched-chain amino acid aminotransferase: XOO3425.

## Reaction sequence 8
Step 1: 5-Phospho-alpha-D-ribose 1-diphosphate <=> 1-(5-Phospho-D-ribosyl)-ATP. 1-(5-Phospho-D-ribosyl)-ATP + Diphosphate <=> ATP + 5-Phospho-alpha-D-ribose 1-diphosphate (R01071, EC 2.4.2.17). Catalysed by ATP phosphoribosyltransferase: XOO2118.
Step 2: 1-(5-Phospho-D-ribosyl)-ATP <=> Phosphoribosyl-AMP. 1-(5-Phospho-D-ribosyl)-ATP + H2O <=> Phosphoribosyl-AMP + Diphosphate (R04035, EC 3.6.1.31). Catalysed by phosphoribosyl-AMP cyclohydrolase / phosphoribosyl-ATP pyrophosphohydrolase: XOO2125.
Step 3: Phosphoribosyl-AMP <=> 5-(5-Phospho-D-ribosylaminoformimino)-1-(5-phosphoribosyl)-imidazole-4-carboxamide. Phosphoribosyl-AMP + H2O <=> 5-(5-Phospho-D-ribosylaminoformimino)-1-(5-phosphoribosyl)-imidazole-4-carboxamide (R04037, EC 3.5.4.19). Catalysed by phosphoribosyl-AMP cyclohydrolase / phosphoribosyl-ATP pyrophosphohydrolase: XOO2125.
Step 4: 5-(5-Phospho-D-ribosylaminoformimino)-1-(5-phosphoribosyl)-imidazole-4-carboxamide <=> N-(5'-Phospho-D-1'-ribulosylformimino)-5-amino-1-(5''-phospho-D-ribosyl)-4-imidazolecarboxamide (R04640, EC 5.3.1.16). Catalysed by phosphoribosylformimino-5-aminoimidazole carboxamide ribotide isomerase: XOO2123.
Step 5: N-(5'-Phospho-D-1'-ribulosylformimino)-5-amino-1-(5''-phospho-D-ribosyl)-4-imidazolecarboxamide <=> D-erythro-1-(Imidazol-4-yl)glycerol 3-phosphate. N-(5'-Phospho-D-1'-ribulosylformimino)-5-amino-1-(5''-phospho-D-ribosyl)-4-imidazolecarboxamide + L-Glutamine <=> D-erythro-1-(Imidazol-4-yl)glycerol 3-phosphate + 1-(5'-Phosphoribosyl)-5-amino-4-imidazolecarboxamide + L-Glutamate (R04558, EC 4.3.2.10). Catalysed by imidazole glycerol-phosphate synthase subunit HisF: XOO2124; imidazole glycerol-phosphate synthase subunit HisH: XOO2122.
Step 6: D-erythro-1-(Imidazol-4-yl)glycerol 3-phosphate <=> 3-(Imidazol-4-yl)-2-oxopropyl phosphate. D-erythro-1-(Imidazol-4-yl)glycerol 3-phosphate <=> 3-(Imidazol-4-yl)-2-oxopropyl phosphate + H2O (R03457, EC 4.2.1.19). Catalysed by imidazoleglycerol-phosphate dehydratase / histidinol-phosphatase: XOO2121.
Step 7: 3-(Imidazol-4-yl)-2-oxopropyl phosphate <=> L-Histidinol phosphate. L-Histidinol phosphate + 2-Oxoglutarate <=> 3-(Imidazol-4-yl)-2-oxopropyl phosphate + L-Glutamate (R03243, EC 2.6.1.9). Catalysed by histidinol-phosphate aminotransferase: XOO1122, XOO2120.
Step 8: L-Histidinol phosphate <=> L-Histidinol. L-Histidinol phosphate + H2O <=> L-Histidinol + Orthophosphate (R03013, EC 3.1.3.15). Catalysed by imidazoleglycerol-phosphate dehydratase / histidinol-phosphatase: XOO2121.
Step 9: L-Histidinol <=> L-Histidinal. L-Histidinol + NAD+ <=> L-Histidinal + NADH + H+ (R03012, EC 1.1.1.23). Catalysed by histidinol dehydrogenase: XOO2119.
Step 10: L-Histidinal <=> L-Histidine. L-Histidinal + H2O + NAD+ <=> L-Histidine + NADH + H+ (R01163, EC 1.1.1.23). Catalysed by histidinol dehydrogenase: XOO2119.

## Reaction sequence 9
Step 1: alpha-D-Glucose <=> alpha-D-Glucose 6-phosphate. ATP + alpha-D-Glucose <=> ADP + alpha-D-Glucose 6-phosphate (R01786, EC 2.7.1.2). Catalysed by glucokinase: XOO1688, XOO2192.
Step 2: alpha-D-Glucose 6-phosphate <=> D-Fructose 6-phosphate. Reaction R13199 (XOO2242), as in step 9 of reaction sequence 6.
Step 3: D-Fructose 6-phosphate <=> D-Fructose 1,6-bisphosphate. ATP + D-Fructose 6-phosphate <=> ADP + D-Fructose 1,6-bisphosphate (R00756, EC 2.7.1.11). Catalysed by ATP-dependent phosphofructokinase / diphosphate-dependent phosphofructokinase: XOO0878.
Step 4: D-Fructose 1,6-bisphosphate <=> Glycerone phosphate + D-Glyceraldehyde 3-phosphate (R01068, EC 4.1.2.13). Catalysed by fructose-bisphosphate aldolase, class I: XOO3212.
Step 5: Glycerone phosphate <=> D-Glyceraldehyde 3-phosphate. D-Glyceraldehyde 3-phosphate <=> Glycerone phosphate (R01015, EC 5.3.1.1). Catalysed by triosephosphate isomerase (TIM): XOO3069.
Step 6: D-Glyceraldehyde 3-phosphate <=> 3-Phospho-D-glyceroyl phosphate. D-Glyceraldehyde 3-phosphate + Orthophosphate + NAD+ <=> 3-Phospho-D-glyceroyl phosphate + NADH + H+ (R01061, EC 1.2.1.12). Catalysed by glyceraldehyde 3-phosphate dehydrogenase (phosphorylating): XOO1097.
Step 7: 3-Phospho-D-glyceroyl phosphate <=> 3-Phospho-D-glycerate. ATP + 3-Phospho-D-glycerate <=> ADP + 3-Phospho-D-glyceroyl phosphate (R01512, EC 2.7.2.3). Catalysed by phosphoglycerate kinase: XOO3215.
Step 8: 3-Phospho-D-glycerate <=> 2-Phospho-D-glycerate. 2-Phospho-D-glycerate <=> 3-Phospho-D-glycerate (R01518, EC 5.4.2.11). Catalysed by 2,3-bisphosphoglycerate-dependent phosphoglycerate mutase: XOO1362.
Step 9: 2-Phospho-D-glycerate <=> Phosphoenolpyruvate. 2-Phospho-D-glycerate <=> Phosphoenolpyruvate + H2O (R00658, EC 4.2.1.11). Catalysed by enolase 1/2/3: XOO2814.
Step 10: Phosphoenolpyruvate <=> Pyruvate. ATP + Pyruvate <=> ADP + Phosphoenolpyruvate (R00200, EC 2.7.1.40). Catalysed by pyruvate kinase: XOO3213.

## Reaction sequence 10
Step 1: L-Aspartate <=> 4-Phospho-L-aspartate. ATP + L-Aspartate <=> ADP + 4-Phospho-L-aspartate (R00480, EC 2.7.2.4). Catalysed by bifunctional aspartokinase / homoserine dehydrogenase 1: XOO2107; bifunctional diaminopimelate decarboxylase / aspartate kinase: XOO1317.
Step 2: 4-Phospho-L-aspartate <=> L-Aspartate 4-semialdehyde. L-Aspartate 4-semialdehyde + Orthophosphate + NADP+ <=> 4-Phospho-L-aspartate + NADPH + H+ (R02291, EC 1.2.1.11). Catalysed by aspartate-semialdehyde dehydrogenase: XOO3087.
Step 3: L-Aspartate 4-semialdehyde <=> (2S,4S)-4-Hydroxy-2,3,4,5-tetrahydrodipicolinate. L-Aspartate 4-semialdehyde + Pyruvate <=> (2S,4S)-4-Hydroxy-2,3,4,5-tetrahydrodipicolinate + H2O (R10147, EC 4.3.3.7). Catalysed by 4-hydroxy-tetrahydrodipicolinate synthase: XOO2774.
Step 4: (2S,4S)-4-Hydroxy-2,3,4,5-tetrahydrodipicolinate <=> 2,3,4,5-Tetrahydrodipicolinate. 2,3,4,5-Tetrahydrodipicolinate + NAD+ + H2O <=> (2S,4S)-4-Hydroxy-2,3,4,5-tetrahydrodipicolinate + NADH + H+ (R04198, EC 1.17.1.8). Catalysed by 4-hydroxy-tetrahydrodipicolinate reductase: XOO2741. Alternatively: 2,3,4,5-Tetrahydrodipicolinate + NADP+ + H2O <=> (2S,4S)-4-Hydroxy-2,3,4,5-tetrahydrodipicolinate + NADPH + H+ (R04199, EC 1.17.1.8). Catalysed by 4-hydroxy-tetrahydrodipicolinate reductase: XOO2741.
Step 5: 2,3,4,5-Tetrahydrodipicolinate <=> N-Succinyl-2-L-amino-6-oxoheptanedioate. Succinyl-CoA + 2,3,4,5-Tetrahydrodipicolinate + H2O <=> CoA + N-Succinyl-2-L-amino-6-oxoheptanedioate (R04365, EC 2.3.1.117). Catalysed by 2,3,4,5-tetrahydropyridine-2,6-dicarboxylate N-succinyltransferase: XOO1876.
Step 6: N-Succinyl-2-L-amino-6-oxoheptanedioate <=> N-Succinyl-LL-2,6-diaminoheptanedioate. N-Succinyl-LL-2,6-diaminoheptanedioate + 2-Oxoglutarate <=> N-Succinyl-2-L-amino-6-oxoheptanedioate + L-Glutamate (R04475, EC 2.6.1.17). Catalysed by acetylornithine/N-succinyldiaminopimelate aminotransferase: XOO1115.
Step 7: N-Succinyl-LL-2,6-diaminoheptanedioate <=> LL-2,6-Diaminoheptanedioate. N-Succinyl-LL-2,6-diaminoheptanedioate + H2O <=> Succinate + LL-2,6-Diaminoheptanedioate (R02734, EC 3.5.1.18). Catalysed by succinyl-diaminopimelate desuccinylase: XOO1880.
Step 8: LL-2,6-Diaminoheptanedioate <=> meso-2,6-Diaminoheptanedioate (R02735, EC 5.1.1.7). Catalysed by diaminopimelate epimerase: XOO3767.
Step 9: meso-2,6-Diaminoheptanedioate <=> L-Lysine. meso-2,6-Diaminoheptanedioate <=> L-Lysine + CO2 (R00451, EC 4.1.1.20). Catalysed by diaminopimelate decarboxylase: XOO1244; bifunctional diaminopimelate decarboxylase / aspartate kinase: XOO1317.

## Reaction sequence 11
Step 1: L-Glutamate <=> L-Glutamyl-tRNA(Glu). tRNA(Glu) + L-Glutamate + ATP <=> L-Glutamyl-tRNA(Glu) + Diphosphate + AMP (R05578, EC 6.1.1.17). Catalysed by glutamyl-tRNA synthetase: XOO1394.
Step 2: L-Glutamyl-tRNA(Glu) <=> (S)-4-Amino-5-oxopentanoate. L-Glutamyl-tRNA(Glu) + NADPH + H+ <=> (S)-4-Amino-5-oxopentanoate + tRNA(Glu) + NADP+ (R04109, EC 1.2.1.70). Catalysed by glutamyl-tRNA reductase: XOO3409.
Step 3: (S)-4-Amino-5-oxopentanoate <=> 5-Aminolevulinate. 5-Aminolevulinate <=> (S)-4-Amino-5-oxopentanoate (R02272, EC 5.4.3.8). Catalysed by glutamate-1-semialdehyde 2,1-aminomutase: XOO1128.
Step 4: 5-Aminolevulinate <=> Porphobilinogen. 2 5-Aminolevulinate <=> Porphobilinogen + 2 H2O (R00036, EC 4.2.1.24). Catalysed by porphobilinogen synthase: XOO0365.
Step 5: Porphobilinogen <=> Hydroxymethylbilane. 4 Porphobilinogen + H2O <=> Hydroxymethylbilane + 4 Ammonia (R00084, EC 2.5.1.61). Catalysed by hydroxymethylbilane synthase: XOO3778.
Step 6: Hydroxymethylbilane <=> Uroporphyrinogen III. Hydroxymethylbilane <=> Uroporphyrinogen III + H2O (R03165, EC 4.2.1.75). Catalysed by uroporphyrinogen-III synthase: XOO3862.
Step 7: Uroporphyrinogen III <=> Coproporphyrinogen III. Uroporphyrinogen III <=> Coproporphyrinogen III + 4 CO2 (R03197, EC 4.1.1.37). Catalysed by uroporphyrinogen decarboxylase: XOO1141.
Step 8: Coproporphyrinogen III <=> Protoporphyrinogen IX. Coproporphyrinogen III + Oxygen <=> Protoporphyrinogen IX + 2 CO2 + 2 H2O (R03220, EC 1.3.3.3). Catalysed by coproporphyrinogen III oxidase: XOO4002.
Step 9: Protoporphyrinogen IX <=> Protoporphyrin. Protoporphyrinogen IX + 3 Acceptor <=> Protoporphyrin + 3 Reduced acceptor (R12605, EC 1.3.99.-). Catalysed by protoporphyrinogen IX oxidase: XOO1845.
Step 10: Protoporphyrin <=> Heme. Protoporphyrin + Fe2+ <=> Heme + 2 H+ (R00310, EC 4.98.1.1). Catalysed by protoporphyrin/coproporphyrin ferrochelatase: XOO4154.

## Reaction sequence 12
Step 1: GTP <=> 2,5-Diamino-6-(5-phospho-D-ribosylamino)pyrimidin-4(3H)-one. GTP + 4 H2O <=> Formate + 2,5-Diamino-6-(5-phospho-D-ribosylamino)pyrimidin-4(3H)-one + 2 Orthophosphate (R00425, EC 3.5.4.25). Catalysed by GTP cyclohydrolase II: XOO0555; 3,4-dihydroxy 2-butanone 4-phosphate synthase / GTP cyclohydrolase II: XOO3632.
Step 2: 2,5-Diamino-6-(5-phospho-D-ribosylamino)pyrimidin-4(3H)-one <=> 5-Amino-6-(5'-phosphoribosylamino)uracil. 2,5-Diamino-6-(5-phospho-D-ribosylamino)pyrimidin-4(3H)-one + H2O <=> 5-Amino-6-(5'-phosphoribosylamino)uracil + Ammonia (R03459, EC 3.5.4.26). Catalysed by diaminohydroxyphosphoribosylaminopyrimidine deaminase / 5-amino-6-(5-phosphoribosylamino)uracil reductase: XOO3635.
Step 3: 5-Amino-6-(5'-phosphoribosylamino)uracil <=> 5-Amino-6-(5'-phospho-D-ribitylamino)uracil. 5-Amino-6-(5'-phospho-D-ribitylamino)uracil + NADP+ <=> 5-Amino-6-(5'-phosphoribosylamino)uracil + NADPH + H+ (R03458, EC 1.1.1.193). Catalysed by diaminohydroxyphosphoribosylaminopyrimidine deaminase / 5-amino-6-(5-phosphoribosylamino)uracil reductase: XOO3635.
Step 4: 5-Amino-6-(5'-phospho-D-ribitylamino)uracil <=> 5-Amino-6-(1-D-ribitylamino)uracil. 5-Amino-6-(5'-phospho-D-ribitylamino)uracil + H2O <=> 5-Amino-6-(1-D-ribitylamino)uracil + Orthophosphate (R07280, EC 3.1.3.104). Catalysed by FMN hydrolase / 5-amino-6-(5-phospho-D-ribitylamino)uracil phosphatase: XOO0414.
Step 5: New starting compound: D-Ribulose 5-phosphate <=> L-3,4-Dihydroxybutan-2-one 4-phosphate. D-Ribulose 5-phosphate <=> L-3,4-Dihydroxybutan-2-one 4-phosphate + Formate (R07281, EC 4.1.99.12). Catalysed by 3,4-dihydroxy 2-butanone 4-phosphate synthase / GTP cyclohydrolase II: XOO3632.
Step 6: 5-Amino-6-(1-D-ribitylamino)uracil + L-3,4-Dihydroxybutan-2-one 4-phosphate <=> 6,7-Dimethyl-8-(D-ribityl)lumazine. 5-Amino-6-(1-D-ribitylamino)uracil + L-3,4-Dihydroxybutan-2-one 4-phosphate <=> 6,7-Dimethyl-8-(D-ribityl)lumazine + 2 H2O + Orthophosphate (R04457, EC 2.5.1.78). Catalysed by 6,7-dimethyl-8-ribityllumazine synthase: XOO3631.
Step 7: 6,7-Dimethyl-8-(D-ribityl)lumazine <=> Riboflavin. 2 6,7-Dimethyl-8-(D-ribityl)lumazine <=> Riboflavin + 5-Amino-6-(1-D-ribitylamino)uracil (R00066, EC 2.5.1.9). Catalysed by riboflavin synthase: XOO3633.
Step 8: Riboflavin <=> FMN. ATP + Riboflavin <=> ADP + FMN (R00549, EC 2.7.1.26). Catalysed by riboflavin kinase / FMN adenylyltransferase: XOO1511.
Step 9: FMN <=> FAD. ATP + FMN <=> Diphosphate + FAD (R00161, EC 2.7.7.2). Catalysed by riboflavin kinase / FMN adenylyltransferase: XOO1511.

## Reaction sequence 13 (genes listed for only part of it)
Step 1: L-Methionine <=> S-Adenosyl-L-methionine. Orthophosphate + Diphosphate + S-Adenosyl-L-methionine <=> ATP + L-Methionine + H2O (R00177, EC 2.5.1.6). Catalysed by S-adenosylmethionine synthetase: XOO3571.
Step 2: S-Adenosyl-L-methionine <=> S-Adenosylmethioninamine. S-Adenosyl-L-methionine + H+ <=> S-Adenosylmethioninamine + CO2 (R00178, EC 4.1.1.50). Catalysed by S-adenosylmethionine decarboxylase: XOO3932.
Step 3: S-Adenosylmethioninamine <=> 5'-Methylthioadenosine. S-Adenosylmethioninamine + Putrescine <=> 5'-Methylthioadenosine + Spermidine (R01920, EC 2.5.1.16). Catalysed by spermidine synthase: XOO0194.
Step 4: 5'-Methylthioadenosine <=> 5-Methylthio-D-ribose. Reaction R01401. No gene is listed for this step.
Step 5: 5-Methylthio-D-ribose <=> S-Methyl-5-thio-D-ribose 1-phosphate. Reaction R04143. No gene is listed for this step.
Alternative to steps 4-5: 5'-Methylthioadenosine <=> S-Methyl-5-thio-D-ribose 1-phosphate. 5'-Methylthioadenosine + Orthophosphate <=> Adenine + S-Methyl-5-thio-D-ribose 1-phosphate (R01402, EC 2.4.2.28). Catalysed by purine-nucleoside/S-methyl-5'-thioadenosine phosphorylase / adenosine deaminase: XOO1482.
Step 6: S-Methyl-5-thio-D-ribose 1-phosphate <=> S-Methyl-5-thio-D-ribulose 1-phosphate (R04420, EC 5.3.1.23). Catalysed by methylthioribose-1-phosphate isomerase: XOO2285.
Step 7: S-Methyl-5-thio-D-ribulose 1-phosphate <=> 2,3-Diketo-5-methylthiopentyl-1-phosphate. S-Methyl-5-thio-D-ribulose 1-phosphate <=> 2,3-Diketo-5-methylthiopentyl-1-phosphate + H2O (R07392, EC 4.2.1.109). Catalysed by methylthioribulose-1-phosphate dehydratase: XOO2008.
Step 8: 2,3-Diketo-5-methylthiopentyl-1-phosphate <=> 2-Hydroxy-3-keto-5-methylthiopentenyl-1-phosphate. Reaction R07393. No gene is listed for this step.
Step 9: 2-Hydroxy-3-keto-5-methylthiopentenyl-1-phosphate <=> 1,2-Dihydroxy-5-(methylthio)pent-1-en-3-one. Reaction R07394. No gene is listed for this step.
Alternative to steps 8-9: 2,3-Diketo-5-methylthiopentyl-1-phosphate <=> 1,2-Dihydroxy-5-(methylthio)pent-1-en-3-one. 2,3-Diketo-5-methylthiopentyl-1-phosphate + H2O <=> 1,2-Dihydroxy-5-(methylthio)pent-1-en-3-one + Orthophosphate (R07395, EC 3.1.3.77). Catalysed by enolase-phosphatase E1: XOO2006.
Step 10: 1,2-Dihydroxy-5-(methylthio)pent-1-en-3-one <=> 4-Methylthio-2-oxobutanoic acid. 1,2-Dihydroxy-5-(methylthio)pent-1-en-3-one + Oxygen <=> 4-Methylthio-2-oxobutanoic acid + Formate (R07364, EC 1.13.11.54). Catalysed by 1,2-dihydroxy-3-keto-5-methylthiopentene dioxygenase: XOO2007.
Step 11: 4-Methylthio-2-oxobutanoic acid <=> L-Methionine. 4-Methylthio-2-oxobutanoic acid + L-Glutamate <=> L-Methionine + 2-Oxoglutarate (R07396, EC 2.6.1.57). Catalysed by aromatic-amino-acid transaminase: XOO0017.

## Reaction sequence 14
Step 1: ADP <=> dADP. dADP + Thioredoxin disulfide + H2O <=> Thioredoxin + ADP (R02017, EC 1.17.4.1). Catalysed by ribonucleoside-diphosphate reductase alpha chain: XOO0439; ribonucleoside-diphosphate reductase beta chain: XOO0440.
Step 2: dADP <=> dATP. ATP + dADP <=> ADP + dATP (R01137, EC 2.7.4.6). Catalysed by nucleoside-diphosphate kinase: XOO2393.
Step 3: New starting compound: GDP <=> dGDP. dGDP + Thioredoxin disulfide + H2O <=> GDP + Thioredoxin (R02019, EC 1.17.4.1). Catalysed by ribonucleoside-diphosphate reductase alpha chain: XOO0439; ribonucleoside-diphosphate reductase beta chain: XOO0440.
Step 4: dGDP <=> dGTP. ATP + dGDP <=> ADP + dGTP (R01857, EC 2.7.4.6). Catalysed by nucleoside-diphosphate kinase: XOO2393.
Step 5: New starting compound: CDP <=> dCDP. dCDP + Thioredoxin disulfide + H2O <=> Thioredoxin + CDP (R02024, EC 1.17.4.1). Catalysed by ribonucleoside-diphosphate reductase alpha chain: XOO0439; ribonucleoside-diphosphate reductase beta chain: XOO0440.
Step 6: dCDP <=> dCTP. ATP + dCDP <=> ADP + dCTP (R02326, EC 2.7.4.6). Catalysed by nucleoside-diphosphate kinase: XOO2393.
Step 7: New starting compound: UDP <=> dUDP. dUDP + Thioredoxin disulfide + H2O <=> Thioredoxin + UDP (R02018, EC 1.17.4.1). Catalysed by ribonucleoside-diphosphate reductase alpha chain: XOO0439; ribonucleoside-diphosphate reductase beta chain: XOO0440.
Step 8: dUDP <=> dUTP. ATP + dUDP <=> ADP + dUTP (R02331, EC 2.7.4.6). Catalysed by nucleoside-diphosphate kinase: XOO2393.

## Reaction sequence 15
Step 1: L-Glutamyl-tRNA(Glu) <=> (S)-4-Amino-5-oxopentanoate. Reaction R04109 (XOO3409), as in step 2 of reaction sequence 11.
Step 2: (S)-4-Amino-5-oxopentanoate <=> 5-Aminolevulinate. Reaction R02272 (XOO1128), as in step 3 of reaction sequence 11.
Step 3: 5-Aminolevulinate <=> Porphobilinogen. Reaction R00036 (XOO0365), as in step 4 of reaction sequence 11.
Step 4: Porphobilinogen <=> Hydroxymethylbilane. Reaction R00084 (XOO3778), as in step 5 of reaction sequence 11.
Step 5: Hydroxymethylbilane <=> Uroporphyrinogen III. Reaction R03165 (XOO3862), as in step 6 of reaction sequence 11.
Step 6: Uroporphyrinogen III <=> Precorrin 2. 2 S-Adenosyl-L-methionine + Uroporphyrinogen III <=> 2 S-Adenosyl-L-homocysteine + Precorrin 2 (R03194, EC 2.1.1.107). Catalysed by uroporphyrin-III C-methyltransferase / precorrin-2 dehydrogenase / sirohydrochlorin ferrochelatase: XOO3208; uroporphyrin-III C-methyltransferase: XOO3861.
Step 7: Precorrin 2 <=> Sirohydrochlorin. Precorrin 2 + NAD+ <=> Sirohydrochlorin + NADH + H+ (R03947, EC 1.3.1.76). Catalysed by uroporphyrin-III C-methyltransferase / precorrin-2 dehydrogenase / sirohydrochlorin ferrochelatase: XOO3208; precorrin-2 dehydrogenase: XOO2947.
Step 8: Sirohydrochlorin <=> Siroheme. Siroheme + 2 H+ <=> Fe2+ + Sirohydrochlorin (R02864, EC 4.99.1.4). Catalysed by uroporphyrin-III C-methyltransferase / precorrin-2 dehydrogenase / sirohydrochlorin ferrochelatase: XOO3208.

## Reaction sequence 16
Step 1: L-Glutamate <=> N-Acetyl-L-glutamate. Acetyl-CoA + L-Glutamate <=> CoA + N-Acetyl-L-glutamate (R00259, EC 2.3.1.1). Catalysed by bifunctional N-acetylglutamate synthase/kinase: XOO2518.
Step 2: N-Acetyl-L-glutamate <=> N-Acetyl-L-glutamate 5-phosphate. ATP + N-Acetyl-L-glutamate <=> ADP + N-Acetyl-L-glutamate 5-phosphate (R02649, EC 2.7.2.8). Catalysed by bifunctional N-acetylglutamate synthase/kinase: XOO2518.
Step 3: N-Acetyl-L-glutamate 5-phosphate <=> N-Acetyl-L-glutamate 5-semialdehyde. N-Acetyl-L-glutamate 5-semialdehyde + Orthophosphate + NADP+ <=> N-Acetyl-L-glutamate 5-phosphate + NADPH + H+ (R03443, EC 1.2.1.38). Catalysed by N-acetyl-gamma-glutamyl-phosphate reductase: XOO2516.
Step 4: N-Acetyl-L-glutamate 5-semialdehyde <=> N-Acetylornithine. N-Acetylornithine + 2-Oxoglutarate <=> N-Acetyl-L-glutamate 5-semialdehyde + L-Glutamate (R02283, EC 2.6.1.11). Catalysed by acetylornithine/N-succinyldiaminopimelate aminotransferase: XOO1115.
Step 5: N-Acetylornithine + Carbamoyl phosphate <=> N-Acetyl-L-citrulline. Carbamoyl phosphate + N-Acetylornithine <=> Orthophosphate + N-Acetyl-L-citrulline (R07245, EC 2.1.3.9). Catalysed by N-acetylornithine carbamoyltransferase: XOO2522.
Step 6: N-Acetyl-L-citrulline <=> L-Citrulline. N-Acetyl-L-citrulline + H2O <=> Acetate + L-Citrulline (R09107, EC 3.5.1.16). Catalysed by acetylornithine deacetylase: XOO2519.
Step 7: L-Citrulline + L-Aspartate <=> N-(L-Arginino)succinate. ATP + L-Citrulline + L-Aspartate <=> AMP + Diphosphate + N-(L-Arginino)succinate (R01954, EC 6.3.4.5). Catalysed by argininosuccinate synthase: XOO2521.
Step 8: N-(L-Arginino)succinate <=> L-Arginine + Fumarate. N-(L-Arginino)succinate <=> Fumarate + L-Arginine (R01086, EC 4.3.2.1). Catalysed by argininosuccinate lyase: XOO2515.

## Reaction sequence 17
Step 1: GTP <=> Formamidopyrimidine nucleoside triphosphate. Reaction R00428 (XOO4336, XOO2248), as in step 1 of reaction sequence 4.
Step 2: Formamidopyrimidine nucleoside triphosphate <=> 2,5-Diaminopyrimidine nucleoside triphosphate. Reaction R05046 (XOO4336, XOO2248), as in step 2 of reaction sequence 4.
Step 3: 2,5-Diaminopyrimidine nucleoside triphosphate <=> 2,5-Diamino-6-(5'-triphosphoryl-3',4'-trihydroxy-2'-oxopentyl)-amino-4-oxopyrimidine. Reaction R05048 (XOO4336, XOO2248), as in step 3 of reaction sequence 4.
Step 4: 2,5-Diamino-6-(5'-triphosphoryl-3',4'-trihydroxy-2'-oxopentyl)-amino-4-oxopyrimidine <=> 7,8-Dihydroneopterin 3'-triphosphate. Reaction R04639 (XOO4336, XOO2248), as in step 4 of reaction sequence 4.
Step 5: 7,8-Dihydroneopterin 3'-triphosphate <=> 6-Carboxy-5,6,7,8-tetrahydropterin. 7,8-Dihydroneopterin 3'-triphosphate + H2O <=> 6-Carboxy-5,6,7,8-tetrahydropterin + Acetaldehyde + Triphosphate (R09959, EC 4.1.2.50). Catalysed by 6-pyruvoyltetrahydropterin/6-carboxytetrahydropterin synthase: XOO0699.
Step 6: 6-Carboxy-5,6,7,8-tetrahydropterin <=> 7-Carboxy-7-carbaguanine. 6-Carboxy-5,6,7,8-tetrahydropterin <=> 7-Carboxy-7-carbaguanine + Ammonia (R10002, EC 4.3.99.3). Catalysed by 7-carboxy-7-deazaguanine synthase: XOO1555.
Step 7: 7-Carboxy-7-carbaguanine <=> 7-Cyano-7-carbaguanine. 2 ATP + Ammonia + 7-Carboxy-7-carbaguanine <=> 2 AMP + 2 Diphosphate + 7-Cyano-7-carbaguanine (R09978, EC 6.3.4.20). Catalysed by 7-cyano-7-deazaguanine synthase: XOO1569.
Step 8: 7-Cyano-7-carbaguanine <=> 7-Aminomethyl-7-carbaguanine. 7-Aminomethyl-7-carbaguanine + 2 NADP+ <=> 7-Cyano-7-carbaguanine + 2 NADPH + 2 H+ (R07605, EC 1.7.1.13). Catalysed by 7-cyano-7-deazaguanine reductase: XOO3954.

## Reaction sequence 18
Step 1: Oxaloacetate + Propanoyl-CoA <=> 2-Methylcitrate. 2-Methylcitrate + CoA <=> Propanoyl-CoA + Oxaloacetate + H2O (R00931, EC 2.3.3.5). Catalysed by 2-methylcitrate synthase: XOO0818.
Step 2: 2-Methylcitrate <=> 2-Methyl-trans-aconitate. 2-Methylcitrate <=> 2-Methyl-trans-aconitate + H2O (R11263, EC 4.2.1.117). Catalysed by 2-methylcitrate dehydratase (2-methyl-trans-aconitate forming): XOO0819.
Step 3: 2-Methyl-trans-aconitate <=> (Z)-But-2-ene-1,2,3-tricarboxylate (R11264, EC 5.3.3.-). Catalysed by 2-methylaconitate isomerase: XOO0822.
Step 4: (Z)-But-2-ene-1,2,3-tricarboxylate <=> (2S,3R)-3-Hydroxybutane-1,2,3-tricarboxylate. (2S,3R)-3-Hydroxybutane-1,2,3-tricarboxylate <=> (Z)-But-2-ene-1,2,3-tricarboxylate + H2O (R04425, EC 4.2.1.99). Catalysed by aconitate hydratase 2 / 2-methylisocitrate dehydratase: XOO2717; aconitate hydratase A / 2-methylisocitrate dehydratase: XOO2720.
Step 5: (2S,3R)-3-Hydroxybutane-1,2,3-tricarboxylate <=> Succinate. (2S,3R)-3-Hydroxybutane-1,2,3-tricarboxylate <=> Pyruvate + Succinate (R00409, EC 4.1.3.30). Catalysed by methylisocitrate lyase: XOO0816.
Step 6: Succinate <=> Fumarate. Reaction R02164 (XOO2186, XOO2185, XOO2188, XOO2187), as in step 8 of reaction sequence 3.
Step 7: Fumarate <=> (S)-Malate. Reaction R01082 (XOO2216, XOO1937), as in step 9 of reaction sequence 3.
Step 8: (S)-Malate <=> Oxaloacetate. Reaction R00342 (XOO0886), as in step 10 of reaction sequence 3.

## Reaction sequence 19
Step 1: Phosphoenolpyruvate + D-Erythrose 4-phosphate <=> 2-Dehydro-3-deoxy-D-arabino-heptonate 7-phosphate. Phosphoenolpyruvate + D-Erythrose 4-phosphate + H2O <=> 2-Dehydro-3-deoxy-D-arabino-heptonate 7-phosphate + Orthophosphate (R01826, EC 2.5.1.54). Catalysed by 3-deoxy-7-phosphoheptulonate synthase: XOO0892, XOO4039.
Step 2: 2-Dehydro-3-deoxy-D-arabino-heptonate 7-phosphate <=> 3-Dehydroquinate. 2-Dehydro-3-deoxy-D-arabino-heptonate 7-phosphate <=> 3-Dehydroquinate + Orthophosphate (R03083, EC 4.2.3.4). Catalysed by 3-dehydroquinate synthase: XOO1143.
Step 3: 3-Dehydroquinate <=> 3-Dehydroshikimate. 3-Dehydroquinate <=> 3-Dehydroshikimate + H2O (R03084, EC 4.2.1.10). Catalysed by 3-dehydroquinate dehydratase I: XOO0299; 3-dehydroquinate dehydratase II: XOO0523.
Step 4: 3-Dehydroshikimate <=> Shikimate. Shikimate + NADP+ <=> 3-Dehydroshikimate + NADPH + H+ (R02413, EC 1.1.1.25). Catalysed by shikimate dehydrogenase: XOO0372.
Step 5: Shikimate <=> Shikimate 3-phosphate. ATP + Shikimate <=> ADP + Shikimate 3-phosphate (R02412, EC 2.7.1.71). Catalysed by shikimate kinase: XOO1144.
Step 6: Shikimate 3-phosphate <=> 5-O-(1-Carboxyvinyl)-3-phosphoshikimate. Phosphoenolpyruvate + Shikimate 3-phosphate <=> Orthophosphate + 5-O-(1-Carboxyvinyl)-3-phosphoshikimate (R03460, EC 2.5.1.19). Catalysed by 3-phosphoshikimate 1-carboxyvinyltransferase: XOO2266.

This pathway is Metabolic pathways - Xanthomonas oryzae pv. oryzae MAFF 311018.
KEGG pathway xom01100
